Path2Models BMID000000141607: Ether lipid metabolism
Organism: Helicobacter pylori (strain Shi470)
4 reactions and 1 gene.
The model assigns no subsystems; reactions are grouped by the KEGG pathway of their KEGG reaction, so a group may be only a fragment of its pathway. Arrows are two-way because the pipeline did not curate directions.

1. Plasmanylcholine 2-acylhydrolase, EC 3.1.1.4
   1-alkyl-sn-glycero-3-phosphocholine + fatty acid anion ⇌ 2-acyl-1-alkyl-sn-glycero-3-phosphocholine + H2O  (intracellular)
   Genes: HPSH_04420

2. Acyl-CoA:1-alkyl-sn-glycero-3-phosphocholine O-acyltransferase, EC 2.3.1.23, 2.3.1.63
   1-alkyl-sn-glycero-3-phosphocholine + acyl-CoA ⇌ CoA + 2-acyl-1-alkyl-sn-glycero-3-phosphocholine  (intracellular)
   Genes: HPSH_04420

3. Plasmenylethanolamine 2-acylhydrolase, EC 3.1.1.4
   1-(alk-1-enyl)-sn-glycero-3-phosphoethanolamine + fatty acid anion ⇌ 1-(alk-1-enyl)-2-acyl-sn-glycero-3-phosphoethanolamine + H2O  (intracellular)
   Genes: HPSH_04420

4. Acyl-CoA:1-alkenylglycerophosphoethanolamine O-acyltransferase, EC 2.3.1.121
   CoA + 1-(alk-1-enyl)-2-acyl-sn-glycero-3-phosphoethanolamine ⇌ acyl-CoA + 1-(alk-1-enyl)-sn-glycero-3-phosphoethanolamine  (intracellular)
   Genes: HPSH_04420